One subsystem of new_model_add_3 (marichards/methanococcus), a genome-scale metabolic model of an organism or community that the file does not name: 19 reactions and 17 genes.
The model file names no subsystems; reactions are grouped by the subsystem or pathway that their identifiers have in BiGG, VMH, KEGG or MetaCyc, so a group may be only a fragment of its pathway.

1. L-Aspartate:2-oxoglutarate aminotransferase, EC 2.6.1.57, 2.6.1.78
   Oxaloacetate + Pretyrosine <=> L-Aspartate + Prephenate  (cytosol)
   Genes: fig|267377.1.peg.1072 or fig|267377.1.peg.1527

2. Prephenate hydro-lyase (decarboxylating), EC 4.2.1.51, 4.2.1.91
   H + Prephenate => CO2 + H2O + Phenylpyruvate  (cytosol)
   Genes: fig|267377.1.peg.1528

3. Prephenate:NADP+ oxidoreductase(decarboxylating), EC 1.3.1.13
   NADP + Prephenate => CO2 + NADPH + p-hydroxyphenylpyruvate  (cytosol)
   Genes: fig|267377.1.peg.1514

4. Prephenate:NAD+ oxidoreductase(decarboxylating), EC 1.3.1.12
   NAD + Prephenate => CO2 + NADH + p-hydroxyphenylpyruvate  (cytosol)
   Genes: fig|267377.1.peg.1514

5. ATP:shikimate 3-phosphotransferase, EC 2.7.1.71
   ATP + Shikimate <=> ADP + 3-phosphoshikimate  (cytosol)
   Genes: fig|267377.1.peg.320

6. Phosphoenolpyruvate:3-phosphoshikimate, EC 2.5.1.19
   Phosphoenolpyruvate + 3-phosphoshikimate <=> H + Phosphate + 5-O-1-Carboxyvinyl-3-phosphoshikimate  (cytosol)
   Genes: fig|267377.1.peg.1205

7. 5-O-(1-Carboxyvinyl)-3-phosphoshikimate phosphate-lyase, EC 4.2.3.5
   5-O-1-Carboxyvinyl-3-phosphoshikimate => H + Phosphate + Chorismate  (cytosol)
   Genes: fig|267377.1.peg.1333

8. Chorismate pyruvate-lyase (amino-accepting), EC 4.1.3.27
   NH3 + Chorismate => H + H2O + Pyruvate + Anthranilate  (cytosol)
   Genes: fig|267377.1.peg.1006 and fig|267377.1.peg.1005

9. N-(5-Phospho-D-ribosyl)anthranilate:pyrophosphate, EC 2.4.2.18
   PRPP + Anthranilate => PPi + N-5-phosphoribosyl-anthranilate  (cytosol)
   Genes: fig|267377.1.peg.1007

10. N-(5-Phospho-beta-D-ribosyl)anthranilate ketol-isomerase, EC 5.3.1.24
   N-5-phosphoribosyl-anthranilate <=> 1-2-carboxyphenylamino-1-deoxyribulose_5-phosphate  (cytosol)
   Genes: fig|267377.1.peg.1004

11. 1-(2-Carboxyphenylamino)-1-deoxy-D-ribulose-5-phosphate, EC 4.1.1.48
   H + 1-2-carboxyphenylamino-1-deoxyribulose_5-phosphate => CO2 + H2O + Indoleglycerol_phosphate  (cytosol)
   Genes: fig|267377.1.peg.1008

12. (1S,2R)-1-C-(indol-3-yl)glycerol 3-phosphate, EC 4.1.2.8, 4.2.1.20
   Indoleglycerol_phosphate <=> Glyceraldehyde3-phosphate + indol  (cytosol)
   Genes: fig|267377.1.peg.1002 and fig|267377.1.peg.1003

13. L-Serine hydro-lyase (adding indoleglycerol-phosphate), EC 4.2.1.122, 4.2.1.20
   L-Serine + indol => H2O + L-Tryptophan  (cytosol)
   Genes: fig|267377.1.peg.1002 and fig|267377.1.peg.1003

14. Chorismate pyruvate-lyase (amino-accepting), EC 4.1.3.27
   L-Glutamine + Chorismate => H + L-Glutamate + Pyruvate + Anthranilate  (cytosol)
   Genes: fig|267377.1.peg.1006 and fig|267377.1.peg.1005

15. Chorismate pyruvatemutase, EC 5.4.99.5
   Chorismate => Prephenate  (cytosol)
   Genes: unknown gene

16. Shikimate:NADP+ 5-oxidoreductase, EC 1.1.1.25, 1.1.1.282
   NADP + Shikimate <=> H + NADPH + 3-Dehydroshikimate  (cytosol)
   Genes: fig|267377.1.peg.936

17. Phosphoenolpyruvate:D-erythrose-4-phosphate, EC 2.5.1.54, 4.1.2.15
   H2O + Phosphoenolpyruvate + D-Erythrose4-phosphate => H + DAHP + Phosphate  (cytosol)
   Genes: fig|267377.1.peg.1528

18. 2-Dehydro-3-deoxy-D-arabino-heptonate 7-phosphate phosphate-lyase, EC 4.2.3.4
   DAHP => H + 5-Dehydroquinate + Phosphate  (cytosol)
   Genes: fig|267377.1.peg.6

19. 3-Dehydroquinate hydro-lyase, EC 4.2.1.10
   5-Dehydroquinate => H2O + 3-Dehydroshikimate  (cytosol)
   Genes: fig|267377.1.peg.1394

Genes: fig|267377.1.peg.6, fig|267377.1.peg.1002, fig|267377.1.peg.1003, fig|267377.1.peg.1008, fig|267377.1.peg.1394, fig|267377.1.peg.1072, fig|267377.1.peg.1527, fig|267377.1.peg.1528, fig|267377.1.peg.1006, fig|267377.1.peg.1005, fig|267377.1.peg.1333, fig|267377.1.peg.1205, fig|267377.1.peg.1514, fig|267377.1.peg.320, fig|267377.1.peg.1004, fig|267377.1.peg.936, fig|267377.1.peg.1007

Subsystem: Phenylalanine, tyrosine and tryptophan biosynthesis